A KEGG organism pathway
Organism: Alteromonas macleodii ATCC 27126 (Prokaryotes > Bacteria > other Gammaproteobacteria > Alteromonas)
Genes are placed on KEGG's reference pathway by orthology. The organism may not use every step.

## Reaction sequence 1
1. D-Glucose 1-phosphate => dTDP-glucose. dTTP + D-Glucose 1-phosphate <=> Diphosphate + dTDP-glucose (R02328, EC 2.7.7.24). Catalysed by glucose-1-phosphate thymidylyltransferase: MASE_16560.
2. dTDP-glucose => dTDP-4-oxo-6-deoxy-D-glucose. dTDP-glucose <=> dTDP-4-oxo-6-deoxy-D-glucose + H2O (R06513, EC 4.2.1.46). Catalysed by dTDP-glucose 4,6-dehydratase: MASE_16545.
3. dTDP-4-oxo-6-deoxy-D-glucose <=> dTDP-4-dehydro-beta-L-rhamnose (R06514, EC 5.1.3.13). Catalysed by dTDP-4-dehydrorhamnose 3,5-epimerase: MASE_16555.
4. dTDP-4-dehydro-beta-L-rhamnose => dTDP-L-rhamnose. dTDP-L-rhamnose + NADP+ <=> dTDP-4-dehydro-beta-L-rhamnose + NADPH + H+ (R02777, EC 1.1.1.133). Catalysed by dTDP-4-dehydrorhamnose reductase: MASE_16550.

## Compounds on the reference map, across all species
D-Glucose 1-phosphate; dTDP-4-dehydro-beta-L-rhamnose; dTDP-glucose; dTDP-6-deoxy-beta-L-talose; dTDP-L-rhamnose; dTDP-4-amino-4,6-dideoxy-D-glucose; dTDP-D-glucuronate; dTDP-3,4-dioxo-2,6-dideoxy-D-glucose; dTDP-D-fucose; dTDP-4-dimethylamino-4,6-dideoxy-5-C-methyl-D-allose; dTDP-4-oxo-5-C-methyl-L-rhamnose; dTDP-4-amino-4,6-dideoxy-5-C-methyl-D-allose; dTDP-4-oxo-6-deoxy-D-glucose; dTDP-3-oxo-6-deoxy-D-glucose; dTDP-3-oxo-4,6-dideoxy-D-glucose; dTDP-3-amino-3,4,6-trideoxy-D-glucose; dTDP-D-desosamine; dTDP-6-deoxy-D-allose; dTDP-3-methyl-4-oxo-2,6-dideoxy-L-allose; dTDP-L-mycarose; Maltol; dTDP-L-megosamine; dTDP-L-olivose; dTDP-L-oleandrose; dTDP-4-oxo-2,6-dideoxy-D-glucose; dTDP-3-amino-3,6-dideoxy-D-glucose; dTDP-4-oxo-6-deoxy-D-allose; dTDP-4-oxo-2,6-dideoxy-L-mannose; dTDP-4-oxo-2,6-dideoxy-D-allose; dTDP-D-mycaminose; dTDP-3-amino-2,3,6-trideoxy-4-keto-D-glucose; dTDP-5-dimethyl-L-lyxose; dTDP-3-oxo-2,6-dideoxy-D-glucose; dTDP-2,6-dideoxy-D-kanosamine; dTDP-D-angolosamine; dTDP-4-oxo-2,3,6-trideoxy-D-glucose; dTDP-4-amino-2,3,4,6-tetradeoxy-D-glucose; dTDP-D-forosamine; dTDP-3-methyl-4-oxo-2,6-dideoxy-D-glucose; dTDP-3-amino-3,6-dideoxy-alpha-D-galactopyranose; dTDP-3-dimethylamino-3,6-dideoxy-alpha-D-galactopyranose; dTDP-3-dehydro-6-deoxy-alpha-D-galactopyranose; dTDP-3-acetamido-3,6-dideoxy-alpha-D-galactopyranose; dTDP-alpha-D-fucofuranose; dTDP-3-O-methyl-4-oxo-2,6-dideoxy-L-mannose; dTDP-3-N,N-dimethylamino-2,3,6-trideoxy-4-keto-D-glucose; dTDP-3-N,N-dimethylamino-4-oxo-2,3,6-trideoxy-L-allose; dTDP-4-hydroxyamino-4,6-dideoxy-alpha-D-glucose; dTDP-4-deoxy-4-thio-alpha-D-digitoxose; dTDP-3-O-methyl-beta-L-rhamnose; dTDP-4-oxo-alpha-D-xylose; dTDP-4-oxo-2-deoxy-alpha-D-pentos-2-ene; dTDP-4-oxo-2-deoxy-beta-L-xylose; dTDP-4-amino-2,4-dideoxy-beta-L-xylose; dTDP-4-methylamino-2,4-dideoxy-beta-L-xylose; dTDP-4-ethylamino-3-O-methyl-2,4-dideoxy-L-threo-pentopyranose; dTDP-3-methyl-4-oxo-alpha-D-ribopyranose; dTDP-madurosamine

This pathway is Polyketide sugar unit biosynthesis - Alteromonas macleodii ATCC 27126.
KEGG pathway amac00523
Class: Metabolism > Metabolism of terpenoids and polyketides

## Modules complete in this genome
- dTDP-L-Rha biosynthesis, Glc-1P => dTDP-L-Rha (M00793)

## Related pathways
- Novobiocin biosynthesis; Amino sugar and nucleotide sugar metabolism; Streptomycin biosynthesis
